A KEGG organism pathway
Organism: Prescottella equi (Prokaryotes > Bacteria > Actinomycetota > Prescottella) (part 2 of 9)
Projected from a reference pathway through KEGG orthologs, so not all of it need apply to this organism.

Reaction sequence 5:
(11) Dihydropteroate <=> Dihydrofolate. ATP + Dihydropteroate + L-Glutamate <=> ADP + Orthophosphate + Dihydrofolate (R02237, EC 6.3.2.12, 6.3.2.17). Catalysed by dihydrofolate synthase / folylpolyglutamate synthase: folC (REQ_29890).
(12) Dihydrofolate <=> Tetrahydrofolate. Tetrahydrofolate + NAD+ <=> Dihydrofolate + NADH + H+ (R00936, EC 1.5.1.3). Catalysed by dihydrofolate reductase: REQ_11070. Alternatively: Tetrahydrofolate + NADP+ <=> Dihydrofolate + NADPH + H+ (R00939, EC 1.5.1.3). Catalysed by dihydrofolate reductase: REQ_11070.

Reaction sequence 6:
(1) 5-Phospho-alpha-D-ribose 1-diphosphate + L-Glutamine <=> 5-Phosphoribosylamine. 5-Phosphoribosylamine + Diphosphate + L-Glutamate <=> L-Glutamine + 5-Phospho-alpha-D-ribose 1-diphosphate + H2O (R01072, EC 2.4.2.14). Catalysed by amidophosphoribosyltransferase: purF (REQ_08400).
(2) 5-Phosphoribosylamine <=> 5'-Phosphoribosylglycinamide. ATP + 5-Phosphoribosylamine + Glycine <=> ADP + Orthophosphate + 5'-Phosphoribosylglycinamide (R04144, EC 6.3.4.13). Catalysed by phosphoribosylamine---glycine ligase: purD (REQ_07860).
(3) 5'-Phosphoribosylglycinamide <=> 5'-Phosphoribosyl-N-formylglycinamide. 10-Formyltetrahydrofolate + 5'-Phosphoribosylglycinamide <=> Tetrahydrofolate + 5'-Phosphoribosyl-N-formylglycinamide (R04325, EC 2.1.2.2). Catalysed by phosphoribosylglycinamide formyltransferase 1: purN (REQ_11400). Alternatively: Formate + ATP + 5'-Phosphoribosylglycinamide <=> ADP + Orthophosphate + 5'-Phosphoribosyl-N-formylglycinamide (R06974, EC 6.3.1.21). Catalysed by phosphoribosylglycinamide formyltransferase 2: purT (REQ_39360).
(4) 5'-Phosphoribosyl-N-formylglycinamide <=> 2-(Formamido)-N1-(5'-phosphoribosyl)acetamidine. ATP + 5'-Phosphoribosyl-N-formylglycinamide + L-Glutamine + H2O <=> ADP + Orthophosphate + 2-(Formamido)-N1-(5'-phosphoribosyl)acetamidine + L-Glutamate (R04463, EC 6.3.5.3). Catalysed by phosphoribosylformylglycinamidine synthase subunit PurS: purS (REQ_08260); phosphoribosylformylglycinamidine synthase subunit PurQ / glutaminase: purQ (REQ_08270); phosphoribosylformylglycinamidine synthase subunit PurL: purL (REQ_08350).
(5) 2-(Formamido)-N1-(5'-phosphoribosyl)acetamidine <=> Aminoimidazole ribotide. ATP + 2-(Formamido)-N1-(5'-phosphoribosyl)acetamidine <=> ADP + Orthophosphate + Aminoimidazole ribotide (R04208, EC 6.3.3.1). Catalysed by phosphoribosylformylglycinamidine cyclo-ligase: purM (REQ_08410).
(6) Aminoimidazole ribotide <=> 5-Carboxyamino-1-(5-phospho-D-ribosyl)imidazole. ATP + Aminoimidazole ribotide + HCO3- <=> ADP + Orthophosphate + 5-Carboxyamino-1-(5-phospho-D-ribosyl)imidazole (R07404, EC 6.3.4.18). Catalysed by 5-(carboxyamino)imidazole ribonucleotide synthase: purK (REQ_33770).
(7) 5-Carboxyamino-1-(5-phospho-D-ribosyl)imidazole <=> 1-(5-Phospho-D-ribosyl)-5-amino-4-imidazolecarboxylate (R07405, EC 5.4.99.18). Catalysed by 5-(carboxyamino)imidazole ribonucleotide mutase: purE (REQ_33760).
(8) 1-(5-Phospho-D-ribosyl)-5-amino-4-imidazolecarboxylate <=> 1-(5'-Phosphoribosyl)-5-amino-4-(N-succinocarboxamide)-imidazole. ATP + 1-(5-Phospho-D-ribosyl)-5-amino-4-imidazolecarboxylate + L-Aspartate <=> ADP + Orthophosphate + 1-(5'-Phosphoribosyl)-5-amino-4-(N-succinocarboxamide)-imidazole (R04591, EC 6.3.2.6). Catalysed by phosphoribosylaminoimidazole-succinocarboxamide synthase: purC (REQ_08080).
(9) 1-(5'-Phosphoribosyl)-5-amino-4-(N-succinocarboxamide)-imidazole <=> 1-(5'-Phosphoribosyl)-5-amino-4-imidazolecarboxamide. 1-(5'-Phosphoribosyl)-5-amino-4-(N-succinocarboxamide)-imidazole <=> Fumarate + 1-(5'-Phosphoribosyl)-5-amino-4-imidazolecarboxamide (R04559, EC 4.3.2.2). Catalysed by adenylosuccinate lyase: purB (REQ_07890).
(10) 1-(5'-Phosphoribosyl)-5-amino-4-imidazolecarboxamide <=> 1-(5'-Phosphoribosyl)-5-formamido-4-imidazolecarboxamide. 10-Formyltetrahydrofolate + 1-(5'-Phosphoribosyl)-5-amino-4-imidazolecarboxamide <=> Tetrahydrofolate + 1-(5'-Phosphoribosyl)-5-formamido-4-imidazolecarboxamide (R04560, EC 2.1.2.3). Catalysed by phosphoribosylaminoimidazolecarboxamide formyltransferase / IMP cyclohydrolase: purHJ (REQ_11410).
(11) 1-(5'-Phosphoribosyl)-5-formamido-4-imidazolecarboxamide <=> IMP. IMP + H2O <=> 1-(5'-Phosphoribosyl)-5-formamido-4-imidazolecarboxamide (R01127, EC 3.5.4.10). Catalysed by phosphoribosylaminoimidazolecarboxamide formyltransferase / IMP cyclohydrolase: purHJ.

Reaction sequence 7:
(1) beta-D-Glucose 6-phosphate <=> D-Glucono-1,5-lactone 6-phosphate. beta-D-Glucose 6-phosphate + NADP+ <=> D-Glucono-1,5-lactone 6-phosphate + NADPH + H+ (R02736, EC 1.1.1.363, 1.1.1.49). Catalysed by glucose-6-phosphate 1-dehydrogenase: REQ_22140. Alternatively: beta-D-Glucose 6-phosphate + NAD+ <=> D-Glucono-1,5-lactone 6-phosphate + NADH + H+ (R10907, EC 1.1.1.363). Catalysed by glucose-6-phosphate 1-dehydrogenase: REQ_22140.
(2) D-Glucono-1,5-lactone 6-phosphate <=> 6-Phospho-D-gluconate. D-Glucono-1,5-lactone 6-phosphate + H2O <=> 6-Phospho-D-gluconate (R02035, EC 3.1.1.31). Catalysed by 6-phosphogluconolactonase: REQ_22120.
(3) 6-Phospho-D-gluconate <=> D-Ribulose 5-phosphate. 6-Phospho-D-gluconate + NADP+ <=> D-Ribulose 5-phosphate + CO2 + NADPH + H+ (R01528, EC 1.1.1.44). Catalysed by 6-phosphogluconate dehydrogenase: REQ_00030, REQ_24220. Alternatively: 6-Phospho-D-gluconate + NAD+ <=> D-Ribulose 5-phosphate + CO2 + NADH + H+ (R10221, EC 1.1.1.343). Catalysed by 6-phosphogluconate dehydrogenase: REQ_00030, REQ_24220.
(4) D-Ribulose 5-phosphate <=> D-Xylulose 5-phosphate (R01529, EC 5.1.3.1). Catalysed by ribulose-phosphate 3-epimerase: rpe (REQ_21910).
(5) From the product of step 3: D-Ribulose 5-phosphate <=> D-Ribose 5-phosphate. D-Ribose 5-phosphate <=> D-Ribulose 5-phosphate (R01056, EC 5.3.1.6). Catalysed by ribose 5-phosphate isomerase B: rpiB (REQ_30090).
(6) D-Ribose 5-phosphate + D-Xylulose 5-phosphate <=> Sedoheptulose 7-phosphate + D-Glyceraldehyde 3-phosphate. Sedoheptulose 7-phosphate + D-Glyceraldehyde 3-phosphate <=> D-Ribose 5-phosphate + D-Xylulose 5-phosphate (R01641, EC 2.2.1.1). Catalysed by transketolase: REQ_22160.
(7) Sedoheptulose 7-phosphate + D-Glyceraldehyde 3-phosphate <=> D-Erythrose 4-phosphate + D-Fructose 6-phosphate (R08575, EC 2.2.1.2). Catalysed by transaldolase: REQ_22150.
(8) D-Erythrose 4-phosphate + D-Xylulose 5-phosphate <=> D-Fructose 6-phosphate + D-Glyceraldehyde 3-phosphate. D-Fructose 6-phosphate + D-Glyceraldehyde 3-phosphate <=> D-Erythrose 4-phosphate + D-Xylulose 5-phosphate (R01067, EC 2.2.1.1). Catalysed by transketolase: REQ_22160.
(9) D-Fructose 6-phosphate <=> alpha-D-Glucose 6-phosphate. alpha-D-Glucose 6-phosphate <=> D-Fructose 6-phosphate (R13199, EC 5.3.1.9). Catalysed by glucose-6-phosphate isomerase: pgi (REQ_11290).
(10) alpha-D-Glucose 6-phosphate <=> beta-D-Glucose 6-phosphate (R02739, EC 5.3.1.9). Catalysed by glucose-6-phosphate isomerase: pgi.

Reaction sequence 8:
(1) Pyruvate <=> (S)-2-Acetolactate. (S)-2-Acetolactate + CO2 <=> 2 Pyruvate (R00226, EC 2.2.1.6). Catalysed by acetolactate synthase I/II/III large subunit: REQ_31480; acetolactate synthase I/III small subunit: ilvN (REQ_31470).
(2) (S)-2-Acetolactate <=> 3-Hydroxy-3-methyl-2-oxobutanoic acid (R05071, EC 1.1.1.86). Catalysed by ketol-acid reductoisomerase: ilvC (REQ_31460).
(3) 3-Hydroxy-3-methyl-2-oxobutanoic acid => (R)-2,3-Dihydroxy-3-methylbutanoate. (R)-2,3-Dihydroxy-3-methylbutanoate + NADP+ <=> 3-Hydroxy-3-methyl-2-oxobutanoic acid + NADPH + H+ (R04440, EC 1.1.1.86). Catalysed by ketol-acid reductoisomerase: ilvC.
- Alternative to steps 2-3: (S)-2-Acetolactate => (R)-2,3-Dihydroxy-3-methylbutanoate. (R)-2,3-Dihydroxy-3-methylbutanoate + NADP+ <=> (S)-2-Acetolactate + NADPH + H+ (R04439, EC 1.1.1.86). Catalysed by ketol-acid reductoisomerase: ilvC.
(4) (R)-2,3-Dihydroxy-3-methylbutanoate <=> 3-Methyl-2-oxobutanoic acid. (R)-2,3-Dihydroxy-3-methylbutanoate <=> 3-Methyl-2-oxobutanoic acid + H2O (R04441, EC 4.2.1.9). Catalysed by dihydroxy-acid dehydratase: ilvD (REQ_31510), ilvD (REQ_42990).
(5) 3-Methyl-2-oxobutanoic acid <=> L-Valine. L-Valine + 2-Oxoglutarate <=> 3-Methyl-2-oxobutanoic acid + L-Glutamate (R01214, EC 2.6.1.42). Catalysed by branched-chain amino acid aminotransferase: ilvE (REQ_28380), REQ_39640.
(6) New starting compound: 2-Oxobutanoate <=> (S)-2-Aceto-2-hydroxybutanoate. Pyruvate + 2-Oxobutanoate <=> (S)-2-Aceto-2-hydroxybutanoate + CO2 (R08648, EC 2.2.1.6). Catalysed by acetolactate synthase I/II/III large subunit: REQ_31480; acetolactate synthase I/III small subunit: ilvN.
(7) (S)-2-Aceto-2-hydroxybutanoate <=> (R)-3-Hydroxy-3-methyl-2-oxopentanoate (R05069, EC 1.1.1.86). Catalysed by ketol-acid reductoisomerase: ilvC.
(8) (R)-3-Hydroxy-3-methyl-2-oxopentanoate => (R)-2,3-Dihydroxy-3-methylpentanoate. (R)-2,3-Dihydroxy-3-methylpentanoate + NADP+ <=> (R)-3-Hydroxy-3-methyl-2-oxopentanoate + NADPH + H+ (R05068, EC 1.1.1.86). Catalysed by ketol-acid reductoisomerase: ilvC.
(9) (R)-2,3-Dihydroxy-3-methylpentanoate <=> (S)-3-Methyl-2-oxopentanoic acid. (R)-2,3-Dihydroxy-3-methylpentanoate <=> (S)-3-Methyl-2-oxopentanoic acid + H2O (R05070, EC 4.2.1.9). Catalysed by dihydroxy-acid dehydratase: ilvD.
(10) (S)-3-Methyl-2-oxopentanoic acid <=> L-Isoleucine. L-Isoleucine + 2-Oxoglutarate <=> (S)-3-Methyl-2-oxopentanoic acid + L-Glutamate (R02199, EC 2.6.1.42). Catalysed by branched-chain amino acid aminotransferase: ilvE, REQ_39640.

Reaction sequence 9:
(1) alpha-D-Glucose <=> alpha-D-Glucose 6-phosphate. ATP + alpha-D-Glucose <=> ADP + alpha-D-Glucose 6-phosphate (R01786, EC 2.7.1.2). Catalysed by glucokinase: REQ_28090, REQ_41200. Alternatively: Polyphosphate + alpha-D-Glucose <=> Polyphosphate + alpha-D-Glucose 6-phosphate (R02189, EC 2.7.1.63). Catalysed by polyphosphate glucokinase: REQ_20280.
(2) alpha-D-Glucose 6-phosphate <=> D-Fructose 6-phosphate. Reaction R13199 (pgi), as in step 9 of reaction sequence 7.
(3) D-Fructose 6-phosphate <=> D-Fructose 1,6-bisphosphate. ATP + D-Fructose 6-phosphate <=> ADP + D-Fructose 1,6-bisphosphate (R00756, EC 2.7.1.11). Catalysed by 6-phosphofructokinase 2: pfkB (REQ_15220); ATP-dependent phosphofructokinase / diphosphate-dependent phosphofructokinase: pfkA (REQ_31560).
(4) D-Fructose 1,6-bisphosphate <=> Glycerone phosphate + D-Glyceraldehyde 3-phosphate (R01068, EC 4.1.2.13). Catalysed by fructose-bisphosphate aldolase, class II: fba (REQ_39720).
(5) Glycerone phosphate <=> D-Glyceraldehyde 3-phosphate. D-Glyceraldehyde 3-phosphate <=> Glycerone phosphate (R01015, EC 5.3.1.1). Catalysed by triosephosphate isomerase (TIM): tpi (REQ_22030).
(6) D-Glyceraldehyde 3-phosphate <=> 3-Phospho-D-glyceroyl phosphate. D-Glyceraldehyde 3-phosphate + Orthophosphate + NAD+ <=> 3-Phospho-D-glyceroyl phosphate + NADH + H+ (R01061, EC 1.2.1.12). Catalysed by glyceraldehyde 3-phosphate dehydrogenase (phosphorylating): REQ_22010, REQ_46170.
(7) 3-Phospho-D-glyceroyl phosphate <=> 3-Phospho-D-glycerate. ATP + 3-Phospho-D-glycerate <=> ADP + 3-Phospho-D-glyceroyl phosphate (R01512, EC 2.7.2.3). Catalysed by phosphoglycerate kinase: pgk (REQ_22020).
(8) 3-Phospho-D-glycerate <=> 2-Phospho-D-glycerate. 2-Phospho-D-glycerate <=> 3-Phospho-D-glycerate (R01518, EC 5.4.2.11). Catalysed by 2,3-bisphosphoglycerate-dependent phosphoglycerate mutase: REQ_37810.
(9) 2-Phospho-D-glycerate <=> Phosphoenolpyruvate. 2-Phospho-D-glycerate <=> Phosphoenolpyruvate + H2O (R00658, EC 4.2.1.11). Catalysed by enolase 1/2/3: eno (REQ_12630).
(10) Phosphoenolpyruvate <=> Pyruvate. ATP + Pyruvate <=> ADP + Phosphoenolpyruvate (R00200, EC 2.7.1.40). Catalysed by pyruvate kinase: pykA (REQ_25320).

Reaction sequence 10:
(1) 5-Phospho-alpha-D-ribose 1-diphosphate <=> 1-(5-Phospho-D-ribosyl)-ATP. 1-(5-Phospho-D-ribosyl)-ATP + Diphosphate <=> ATP + 5-Phospho-alpha-D-ribose 1-diphosphate (R01071, EC 2.4.2.17). Catalysed by ATP phosphoribosyltransferase: hisG (REQ_23160).
(2) 1-(5-Phospho-D-ribosyl)-ATP <=> Phosphoribosyl-AMP. 1-(5-Phospho-D-ribosyl)-ATP + H2O <=> Phosphoribosyl-AMP + Diphosphate (R04035, EC 3.6.1.31). Catalysed by phosphoribosyl-ATP pyrophosphohydrolase: hisE (REQ_23150).
(3) Phosphoribosyl-AMP <=> 5-(5-Phospho-D-ribosylaminoformimino)-1-(5-phosphoribosyl)-imidazole-4-carboxamide. Phosphoribosyl-AMP + H2O <=> 5-(5-Phospho-D-ribosylaminoformimino)-1-(5-phosphoribosyl)-imidazole-4-carboxamide (R04037, EC 3.5.4.19). Catalysed by phosphoribosyl-AMP cyclohydrolase: hisI (REQ_26690).
(4) 5-(5-Phospho-D-ribosylaminoformimino)-1-(5-phosphoribosyl)-imidazole-4-carboxamide <=> N-(5'-Phospho-D-1'-ribulosylformimino)-5-amino-1-(5''-phospho-D-ribosyl)-4-imidazolecarboxamide (R04640, EC 5.3.1.16). Catalysed by phosphoribosyl isomerase A: hisA (REQ_26720).
(5) N-(5'-Phospho-D-1'-ribulosylformimino)-5-amino-1-(5''-phospho-D-ribosyl)-4-imidazolecarboxamide <=> D-erythro-1-(Imidazol-4-yl)glycerol 3-phosphate. N-(5'-Phospho-D-1'-ribulosylformimino)-5-amino-1-(5''-phospho-D-ribosyl)-4-imidazolecarboxamide + L-Glutamine <=> D-erythro-1-(Imidazol-4-yl)glycerol 3-phosphate + 1-(5'-Phosphoribosyl)-5-amino-4-imidazolecarboxamide + L-Glutamate (R04558, EC 4.3.2.10). Catalysed by imidazole glycerol-phosphate synthase subunit HisF: hisF (REQ_26700); imidazole glycerol-phosphate synthase subunit HisH: hisH (REQ_26740).
(6) D-erythro-1-(Imidazol-4-yl)glycerol 3-phosphate <=> 3-(Imidazol-4-yl)-2-oxopropyl phosphate. D-erythro-1-(Imidazol-4-yl)glycerol 3-phosphate <=> 3-(Imidazol-4-yl)-2-oxopropyl phosphate + H2O (R03457, EC 4.2.1.19). Catalysed by imidazoleglycerol-phosphate dehydratase: hisB (REQ_26770).
(7) 3-(Imidazol-4-yl)-2-oxopropyl phosphate <=> L-Histidinol phosphate. L-Histidinol phosphate + 2-Oxoglutarate <=> 3-(Imidazol-4-yl)-2-oxopropyl phosphate + L-Glutamate (R03243, EC 2.6.1.9). Catalysed by histidinol-phosphate aminotransferase: REQ_02620, hisC1 (REQ_26780), REQ_28780, hisC2 (REQ_41990).
(8) L-Histidinol phosphate <=> L-Histidinol. L-Histidinol phosphate + H2O <=> L-Histidinol + Orthophosphate (R03013, EC 3.1.3.15). Catalysed by histidinol-phosphatase: REQ_32490.
(9) L-Histidinol <=> L-Histidinal. L-Histidinol + NAD+ <=> L-Histidinal + NADH + H+ (R03012, EC 1.1.1.23). Catalysed by histidinol dehydrogenase: hisD (REQ_26790).
(10) L-Histidinal <=> L-Histidine. L-Histidinal + H2O + NAD+ <=> L-Histidine + NADH + H+ (R01163, EC 1.1.1.23). Catalysed by histidinol dehydrogenase: hisD.

Reaction sequence 11:
(1) L-Aspartate <=> 4-Phospho-L-aspartate. ATP + L-Aspartate <=> ADP + 4-Phospho-L-aspartate (R00480, EC 2.7.2.4). Catalysed by aspartate kinase: REQ_04410.
(2) 4-Phospho-L-aspartate <=> L-Aspartate 4-semialdehyde. L-Aspartate 4-semialdehyde + Orthophosphate + NADP+ <=> 4-Phospho-L-aspartate + NADPH + H+ (R02291, EC 1.2.1.11). Catalysed by aspartate-semialdehyde dehydrogenase: REQ_04420.
(3) L-Aspartate 4-semialdehyde <=> (2S,4S)-4-Hydroxy-2,3,4,5-tetrahydrodipicolinate. L-Aspartate 4-semialdehyde + Pyruvate <=> (2S,4S)-4-Hydroxy-2,3,4,5-tetrahydrodipicolinate + H2O (R10147, EC 4.3.3.7). Catalysed by 4-hydroxy-tetrahydrodipicolinate synthase: REQ_06420, dapA (REQ_19420).
(4) (2S,4S)-4-Hydroxy-2,3,4,5-tetrahydrodipicolinate <=> 2,3,4,5-Tetrahydrodipicolinate. 2,3,4,5-Tetrahydrodipicolinate + NAD+ + H2O <=> (2S,4S)-4-Hydroxy-2,3,4,5-tetrahydrodipicolinate + NADH + H+ (R04198, EC 1.17.1.8). Catalysed by 4-hydroxy-tetrahydrodipicolinate reductase: dapB (REQ_19340). Alternatively: 2,3,4,5-Tetrahydrodipicolinate + NADP+ + H2O <=> (2S,4S)-4-Hydroxy-2,3,4,5-tetrahydrodipicolinate + NADPH + H+ (R04199, EC 1.17.1.8). Catalysed by 4-hydroxy-tetrahydrodipicolinate reductase: dapB.
(5) 2,3,4,5-Tetrahydrodipicolinate <=> N-Succinyl-2-L-amino-6-oxoheptanedioate. Succinyl-CoA + 2,3,4,5-Tetrahydrodipicolinate + H2O <=> CoA + N-Succinyl-2-L-amino-6-oxoheptanedioate (R04365, EC 2.3.1.117). Catalysed by 2,3,4,5-tetrahydropyridine-2,6-dicarboxylate N-succinyltransferase: dapD (REQ_14320).
(6) N-Succinyl-2-L-amino-6-oxoheptanedioate <=> N-Succinyl-LL-2,6-diaminoheptanedioate. N-Succinyl-LL-2,6-diaminoheptanedioate + 2-Oxoglutarate <=> N-Succinyl-2-L-amino-6-oxoheptanedioate + L-Glutamate (R04475, EC 2.6.1.17). Catalysed by acetylornithine/N-succinyldiaminopimelate aminotransferase: argD (REQ_24860); N-succinyldiaminopimelate aminotransferase: REQ_09350.
(7) N-Succinyl-LL-2,6-diaminoheptanedioate <=> LL-2,6-Diaminoheptanedioate. N-Succinyl-LL-2,6-diaminoheptanedioate + H2O <=> Succinate + LL-2,6-Diaminoheptanedioate (R02734, EC 3.5.1.18). Catalysed by succinyl-diaminopimelate desuccinylase: dapE (REQ_14330).
(8) LL-2,6-Diaminoheptanedioate <=> meso-2,6-Diaminoheptanedioate (R02735, EC 5.1.1.7). Catalysed by diaminopimelate epimerase: dapF (REQ_19820).
(9) meso-2,6-Diaminoheptanedioate <=> L-Lysine. meso-2,6-Diaminoheptanedioate <=> L-Lysine + CO2 (R00451, EC 4.1.1.20). Catalysed by diaminopimelate decarboxylase: lysA (REQ_17430), lysA (REQ_30650).

Reaction sequence 12:
(1) Cob(II)yrinate a,c diamide <=> Adenosyl cobyrinate a,c diamide. 2 ATP + 2 Cob(II)yrinate a,c diamide + [Reduced NADPH---hemoprotein reductase] <=> 2 Triphosphate + 2 Adenosyl cobyrinate a,c diamide + [Oxidized NADPH---hemoprotein reductase] (R12184, EC 2.5.1.17). Catalysed by cob(I)alamin adenosyltransferase: REQ_17640; cob(I)alamin adenosyltransferase: cobO (REQ_18740).
(2) Adenosyl cobyrinate a,c diamide <=> Adenosyl cobyrinate hexaamide. Adenosyl cobyrinate a,c diamide + 4 L-Glutamine + 4 ATP + 4 H2O <=> Adenosyl cobyrinate hexaamide + 4 L-Glutamate + 4 Orthophosphate + 4 ADP (R05225, EC 6.3.5.10). Catalysed by adenosylcobyric acid synthase: cobQ (REQ_18610).
(3) Adenosyl cobyrinate hexaamide <=> Adenosyl cobinamide. ATP + Adenosyl cobyrinate hexaamide + (R)-1-Aminopropan-2-ol <=> ADP + Orthophosphate + Adenosyl cobinamide (R07302, EC 6.3.1.10). Catalysed by adenosylcobinamide-phosphate synthase: cobD (REQ_28830).
(4) Adenosyl cobinamide <=> Adenosyl cobinamide phosphate. Adenosyl cobinamide + ATP <=> Adenosyl cobinamide phosphate + ADP (R05221, EC 2.7.1.156). Catalysed by adenosylcobinamide kinase / adenosylcobinamide-phosphate guanylyltransferase: cobU (REQ_28350), REQ_39280. Alternatively: Adenosyl cobinamide + GTP <=> Adenosyl cobinamide phosphate + GDP (R06558, EC 2.7.1.156). Catalysed by adenosylcobinamide kinase / adenosylcobinamide-phosphate guanylyltransferase: cobU, REQ_39280.
- Alternative to steps 3-4: Adenosyl cobyrinate hexaamide <=> Adenosyl cobinamide phosphate. Adenosyl cobyrinate hexaamide + D-1-Aminopropan-2-ol O-phosphate + ATP <=> Adenosyl cobinamide phosphate + ADP + Orthophosphate (R06529, EC 6.3.1.10). Catalysed by adenosylcobinamide-phosphate synthase: cobD.
(5) Adenosyl cobinamide phosphate <=> Adenosine-GDP-cobinamide. Adenosyl cobinamide phosphate + GTP <=> Adenosine-GDP-cobinamide + Diphosphate (R05222, EC 2.7.7.62). Catalysed by adenosylcobinamide kinase / adenosylcobinamide-phosphate guanylyltransferase: cobU, REQ_39280.
(6) New starting compound: Dimethylbenzimidazole <=> N1-(5-Phospho-alpha-D-ribosyl)-5,6-dimethylbenzimidazole. Nicotinate D-ribonucleotide + Dimethylbenzimidazole <=> Nicotinate + N1-(5-Phospho-alpha-D-ribosyl)-5,6-dimethylbenzimidazole + H+ (R04148, EC 2.4.2.21). Catalysed by nicotinate-nucleotide--dimethylbenzimidazole phosphoribosyltransferase: cobT (REQ_28360).
(7) N1-(5-Phospho-alpha-D-ribosyl)-5,6-dimethylbenzimidazole <=> alpha-Ribazole. N1-(5-Phospho-alpha-D-ribosyl)-5,6-dimethylbenzimidazole + H2O <=> alpha-Ribazole + Orthophosphate (R04594, EC 3.1.3.73). Catalysed by ribonuclease H / adenosylcobalamin/alpha-ribazole phosphatase: REQ_28750.
(8) Adenosine-GDP-cobinamide + alpha-Ribazole <=> Cobamide coenzyme. Cobamide coenzyme + GMP <=> Adenosine-GDP-cobinamide + alpha-Ribazole (R05223, EC 2.7.8.26). Catalysed by adenosylcobinamide-GDP ribazoletransferase: cobS (REQ_28370).

Reaction sequence 13:
(1) Oxaloacetate <=> Phosphoenolpyruvate. GTP + Oxaloacetate <=> GDP + Phosphoenolpyruvate + CO2 (R00431, EC 4.1.1.32). Catalysed by phosphoenolpyruvate carboxykinase (GTP): pckA (REQ_41280). Alternatively: ITP + Oxaloacetate <=> IDP + Phosphoenolpyruvate + CO2 (R00726, EC 4.1.1.32). Catalysed by phosphoenolpyruvate carboxykinase (GTP): pckA.
(2) Phosphoenolpyruvate <=> 2-Phospho-D-glycerate. Reaction R00658 (eno), as in step 9 of reaction sequence 9.
(3) 2-Phospho-D-glycerate <=> 3-Phospho-D-glycerate. Reaction R01518 (REQ_37810), as in step 8 of reaction sequence 9.
(4) 3-Phospho-D-glycerate <=> 3-Phospho-D-glyceroyl phosphate. Reaction R01512 (pgk), as in step 7 of reaction sequence 9.
(5) 3-Phospho-D-glyceroyl phosphate <=> D-Glyceraldehyde 3-phosphate. Reaction R01061 (REQ_22010, REQ_46170), as in step 6 of reaction sequence 9.
(6) D-Glyceraldehyde 3-phosphate <=> Glycerone phosphate. Reaction R01015 (tpi), as in step 5 of reaction sequence 9.
(7) Glycerone phosphate + D-Glyceraldehyde 3-phosphate <=> D-Fructose 1,6-bisphosphate. Reaction R01068 (fba), as in step 4 of reaction sequence 9.
(8) D-Fructose 1,6-bisphosphate <=> D-Fructose 6-phosphate. D-Fructose 1,6-bisphosphate + H2O <=> D-Fructose 6-phosphate + Orthophosphate (R00762, EC 3.1.3.11). Catalysed by fructose-1,6-bisphosphatase II: REQ_13120.

Reaction sequence 14:
(1) D-Glyceraldehyde 3-phosphate + Pyruvate <=> 1-Deoxy-D-xylulose 5-phosphate. Pyruvate + D-Glyceraldehyde 3-phosphate <=> 1-Deoxy-D-xylulose 5-phosphate + CO2 (R05636, EC 2.2.1.7). Catalysed by 1-deoxy-D-xylulose-5-phosphate synthase: REQ_20470.
(2) 1-Deoxy-D-xylulose 5-phosphate <=> 2-C-Methyl-D-erythritol 4-phosphate. 2-C-Methyl-D-erythritol 4-phosphate + NADP+ <=> 1-Deoxy-D-xylulose 5-phosphate + NADPH + H+ (R05688, EC 1.1.1.267). Catalysed by 1-deoxy-D-xylulose-5-phosphate reductoisomerase: dxr (REQ_18310).
(3) 2-C-Methyl-D-erythritol 4-phosphate <=> 4-(Cytidine 5'-diphospho)-2-C-methyl-D-erythritol. 2-C-Methyl-D-erythritol 4-phosphate + CTP <=> 4-(Cytidine 5'-diphospho)-2-C-methyl-D-erythritol + Diphosphate (R05633, EC 2.7.7.60). Catalysed by 2-C-methyl-D-erythritol 4-phosphate cytidylyltransferase: REQ_06310.
(4) 4-(Cytidine 5'-diphospho)-2-C-methyl-D-erythritol <=> 2-Phospho-4-(cytidine 5'-diphospho)-2-C-methyl-D-erythritol. 4-(Cytidine 5'-diphospho)-2-C-methyl-D-erythritol + ATP <=> 2-Phospho-4-(cytidine 5'-diphospho)-2-C-methyl-D-erythritol + ADP (R05634, EC 2.7.1.148). Catalysed by 4-diphosphocytidyl-2-C-methyl-D-erythritol kinase: REQ_12180.
(5) 2-Phospho-4-(cytidine 5'-diphospho)-2-C-methyl-D-erythritol <=> 2-C-Methyl-D-erythritol 2,4-cyclodiphosphate. 2-Phospho-4-(cytidine 5'-diphospho)-2-C-methyl-D-erythritol <=> 2-C-Methyl-D-erythritol 2,4-cyclodiphosphate + CMP (R05637, EC 4.6.1.12). Catalysed by 2-C-methyl-D-erythritol 2,4-cyclodiphosphate synthase: REQ_06320.
(6) 2-C-Methyl-D-erythritol 2,4-cyclodiphosphate <=> 1-Hydroxy-2-methyl-2-butenyl 4-diphosphate. 2-C-Methyl-D-erythritol 2,4-cyclodiphosphate + 2 Reduced ferredoxin <=> 1-Hydroxy-2-methyl-2-butenyl 4-diphosphate + H2O + 2 Oxidized ferredoxin (R08689, EC 1.17.7.1). Catalysed by (E)-4-hydroxy-3-methylbut-2-enyl-diphosphate synthase: ispG (REQ_18330). Alternatively: 1-Hydroxy-2-methyl-2-butenyl 4-diphosphate + H2O + Oxidized flavodoxin <=> 2-C-Methyl-D-erythritol 2,4-cyclodiphosphate + Reduced flavodoxin (R10859, EC 1.17.7.3). Catalysed by (E)-4-hydroxy-3-methylbut-2-enyl-diphosphate synthase: ispG.
(7) 1-Hydroxy-2-methyl-2-butenyl 4-diphosphate <=> Isopentenyl diphosphate. 1-Hydroxy-2-methyl-2-butenyl 4-diphosphate + 2 Reduced ferredoxin + 2 H+ <=> Isopentenyl diphosphate + 2 Oxidized ferredoxin + H2O (R05884, EC 1.17.7.4). Catalysed by 4-hydroxy-3-methylbut-2-en-1-yl diphosphate reductase: lytB (REQ_13170).
(8) Isopentenyl diphosphate <=> Dimethylallyl diphosphate (R01123, EC 5.3.3.2). Catalysed by isopentenyl-diphosphate Delta-isomerase: REQ_09420.

Reaction sequence 15:
(1) L-Glutamyl-tRNA(Glu) <=> (S)-4-Amino-5-oxopentanoate. L-Glutamyl-tRNA(Glu) + NADPH + H+ <=> (S)-4-Amino-5-oxopentanoate + tRNA(Glu) + NADP+ (R04109, EC 1.2.1.70). Catalysed by glutamyl-tRNA reductase: hemA (REQ_37640).
(2) (S)-4-Amino-5-oxopentanoate <=> 5-Aminolevulinate. 5-Aminolevulinate <=> (S)-4-Amino-5-oxopentanoate (R02272, EC 5.4.3.8). Catalysed by glutamate-1-semialdehyde 2,1-aminomutase: hemL (REQ_37460).
(3) 5-Aminolevulinate <=> Porphobilinogen. 2 5-Aminolevulinate <=> Porphobilinogen + 2 H2O (R00036, EC 4.2.1.24). Catalysed by porphobilinogen synthase: hemB (REQ_37610).
(4) Porphobilinogen <=> Hydroxymethylbilane. 4 Porphobilinogen + H2O <=> Hydroxymethylbilane + 4 Ammonia (R00084, EC 2.5.1.61). Catalysed by hydroxymethylbilane synthase: hemC (REQ_37630).
(5) Hydroxymethylbilane <=> Uroporphyrinogen III. Hydroxymethylbilane <=> Uroporphyrinogen III + H2O (R03165, EC 4.2.1.75). Catalysed by uroporphyrinogen-III synthase: REQ_32890; uroporphyrinogen III methyltransferase / synthase: hemD (REQ_37620).
(6) Uroporphyrinogen III <=> Coproporphyrinogen III. Uroporphyrinogen III <=> Coproporphyrinogen III + 4 CO2 (R03197, EC 4.1.1.37). Catalysed by uroporphyrinogen decarboxylase: hemE (REQ_20590).
(7) Coproporphyrinogen III <=> Coproporphyrin III. Coproporphyrinogen III + 3 Oxygen <=> Coproporphyrin III + 3 Hydrogen peroxide (R04178, EC 1.3.3.15). Catalysed by protoporphyrinogen/coproporphyrinogen III oxidase: hemG (REQ_20600).
(8) Coproporphyrin III <=> Fe-coproporphyrin III. Fe-coproporphyrin III + 2 H+ <=> Coproporphyrin III + Fe2+ (R11329, EC 4.99.1.9). Catalysed by protoporphyrin/coproporphyrin ferrochelatase: hemH (REQ_22510).
(9) Fe-coproporphyrin III <=> Heme. Fe-coproporphyrin III + 2 Hydrogen peroxide <=> Heme + 2 CO2 + 4 H2O (R11522, EC 1.3.98.5). Catalysed by hydrogen peroxide-dependent heme synthase: REQ_20610.

Reaction sequence 16:
(1) ADP <=> dADP. dADP + Thioredoxin disulfide + H2O <=> Thioredoxin + ADP (R02017, EC 1.17.4.1). Catalysed by ribonucleoside-diphosphate reductase alpha chain: nrdE (REQ_31950); ribonucleoside-diphosphate reductase beta chain: nrdF (REQ_01470), nrdF (REQ_31940), nrdB (REQ_32860).
(2) dADP <=> dATP. ATP + dADP <=> ADP + dATP (R01137, EC 2.7.4.6). Catalysed by nucleoside-diphosphate kinase: ndkA (REQ_29870).
(3) New starting compound: GDP <=> dGDP. dGDP + Thioredoxin disulfide + H2O <=> GDP + Thioredoxin (R02019, EC 1.17.4.1). Catalysed by ribonucleoside-diphosphate reductase alpha chain: nrdE; ribonucleoside-diphosphate reductase beta chain: nrdF, nrdB.
(4) dGDP <=> dGTP. ATP + dGDP <=> ADP + dGTP (R01857, EC 2.7.4.6). Catalysed by nucleoside-diphosphate kinase: ndkA.
(5) New starting compound: CDP <=> dCDP. dCDP + Thioredoxin disulfide + H2O <=> Thioredoxin + CDP (R02024, EC 1.17.4.1). Catalysed by ribonucleoside-diphosphate reductase alpha chain: nrdE; ribonucleoside-diphosphate reductase beta chain: nrdF, nrdB.
(6) dCDP <=> dCTP. ATP + dCDP <=> ADP + dCTP (R02326, EC 2.7.4.6). Catalysed by nucleoside-diphosphate kinase: ndkA.
(7) New starting compound: UDP <=> dUDP. dUDP + Thioredoxin disulfide + H2O <=> Thioredoxin + UDP (R02018, EC 1.17.4.1). Catalysed by ribonucleoside-diphosphate reductase alpha chain: nrdE; ribonucleoside-diphosphate reductase beta chain: nrdF, nrdB.
(8) dUDP <=> dUTP. ATP + dUDP <=> ADP + dUTP (R02331, EC 2.7.4.6). Catalysed by nucleoside-diphosphate kinase: ndkA.

Reaction sequence 17 (genes listed for only part of it):
(1) trans-Cinnamate <=> cis-3-(3-Carboxyethenyl)-3,5-cyclohexadiene-1,2-diol. trans-Cinnamate + Oxygen + NADH + H+ <=> cis-3-(3-Carboxyethenyl)-3,5-cyclohexadiene-1,2-diol + NAD+ (R06783, EC 1.14.12.19). Catalysed by 3-phenylpropionate/trans-cinnamate dioxygenase ferredoxin reductase component: REQ_30110, REQ_35080; 3-phenylpropionate/trans-cinnamate dioxygenase subunit alpha: REQ_35060; 3-phenylpropionate/trans-cinnamate dioxygenase ferredoxin component: REQ_35070.
(2) cis-3-(3-Carboxyethenyl)-3,5-cyclohexadiene-1,2-diol <=> trans-2,3-Dihydroxycinnamate. cis-3-(3-Carboxyethenyl)-3,5-cyclohexadiene-1,2-diol + NAD+ <=> trans-2,3-Dihydroxycinnamate + NADH + H+ (R06785, EC 1.3.1.87). Catalysed by 2,3-dihydroxy-2,3-dihydrophenylpropionate dehydrogenase: REQ_35110.
(3) From the substrate of step 1: trans-Cinnamate <=> trans-3-Hydroxycinnamate. Reaction R06781. No gene is listed for this step.
(4) trans-3-Hydroxycinnamate <=> trans-2,3-Dihydroxycinnamate. trans-3-Hydroxycinnamate + Oxygen + NADH + H+ <=> trans-2,3-Dihydroxycinnamate + H2O + NAD+ (R06787, EC 1.14.13.127). Catalysed by 3-(3-hydroxy-phenyl)propionate hydroxylase: REQ_30240, REQ_44410.
(5) trans-2,3-Dihydroxycinnamate <=> 2-Hydroxy-6-ketononatrienedioate. trans-2,3-Dihydroxycinnamate + Oxygen <=> 2-Hydroxy-6-ketononatrienedioate (R06788, EC 1.13.11.16). Catalysed by 2,3-dihydroxyphenylpropionate 1,2-dioxygenase: REQ_30260, REQ_35200, REQ_43390.

This pathway is Metabolic pathways - Prescottella equi.
KEGG pathway req01100
